Transport, solvent extrusion in Burkholderia gladioli
Subsystem of Burkholderia.gladioli_11_model (LanCong07/maize), a genome-scale metabolic model of Burkholderia gladioli. It holds 13 reactions and 2 genes.
The model file names no subsystems; reactions are grouped by the subsystem or pathway that their identifiers have in BiGG, VMH, KEGG or MetaCyc, so a group may be only a fragment of its pathway.

1. Ampicilin  transport out via proton antiport TtgABC system  periplasmexternal (APCt6)
   Ampicillin [periplasm] + H+ [periplasm] → Ampicillin [extracellular space] + H+ [cytosol]
   Genes: bin3_IDBA_re_assembly_contigs_fa_3

2. Chloramphenicol extrusion (CMt2ex)
   Chloramphenicol [cytosol] + H+ [periplasm] → Chloramphenicol [extracellular space] + H+ [cytosol]
   Genes: bin3_IDBA_re_assembly_contigs_fa_3

3. Formaldehyde extrusion pump (FALDep)
   Formaldehyde [cytosol] + H+ [periplasm] → Formaldehyde [extracellular space] + H+ [cytosol]
   Genes: bin3_IDBA_re_assembly_contigs_fa_31

4. Indole 3 acetic acid export  periplasm (IND3ACtpp)
   H+ [periplasm] + Indole 3 acetate [cytosol] → H+ [cytosol] + Indole 3 acetate [periplasm]

5. Indole transport out via proton antiport  cytosolexternal (INDOLEt5)
   H+ [periplasm] + Indole [cytosol] → H+ [cytosol] + Indole [extracellular space]
   Genes: bin3_IDBA_re_assembly_contigs_fa_3

6. Indole transport out via proton antiport  periplasmexternal (INDOLEt6)
   H+ [periplasm] + Indole [periplasm] → H+ [cytosol] + Indole [extracellular space]
   Genes: bin3_IDBA_re_assembly_contigs_fa_3

7. M xylene  transport out via proton antiport  cytosolexternal (MXYLt5)
   H+ [periplasm] + M-Xylene [cytosol] → H+ [cytosol] + M-Xylene [extracellular space]
   Genes: bin3_IDBA_re_assembly_contigs_fa_3

8. M xylene transport out via proton antiport  periplasmexternal (MXYLt6)
   H+ [periplasm] + M-Xylene [periplasm] → H+ [cytosol] + M-Xylene [extracellular space]
   Genes: bin3_IDBA_re_assembly_contigs_fa_3

9. P xylene  transport out via proton antiport  cytosolexternal (PXYLt5)
   H+ [periplasm] + P-methyltoluene [cytosol] → H+ [cytosol] + P-methyltoluene [extracellular space]
   Genes: bin3_IDBA_re_assembly_contigs_fa_3

10. P xylene transport out via proton antiport  periplasmexternal (PXYLt6)
   H+ [periplasm] + P-methyltoluene [periplasm] → H+ [cytosol] + P-methyltoluene [extracellular space]
   Genes: bin3_IDBA_re_assembly_contigs_fa_3

11. Toluene  transport out via proton antiport  cytosolexternal (TOLt5)
   H+ [periplasm] + Toluene [cytosol] → H+ [cytosol] + Toluene [extracellular space]
   Genes: bin3_IDBA_re_assembly_contigs_fa_3

12. Toluene transport out via proton antiport  periplasmexternal (TOLt6)
   H+ [periplasm] + Toluene [periplasm] → H+ [cytosol] + Toluene [extracellular space]
   Genes: bin3_IDBA_re_assembly_contigs_fa_3

13. Tetracycline transport via TtgABC  system (TTRCYCt5)
   H+ [periplasm] + Tetracycline [cytosol] → H+ [cytosol] + Tetracycline [extracellular space]
   Genes: bin3_IDBA_re_assembly_contigs_fa_3

Genes: bin3_IDBA_re_assembly_contigs_fa_3, bin3_IDBA_re_assembly_contigs_fa_31